Escherichia_coli_O157:H7_str._Sakai_Metacyc (JunGeng/Microbiota-D3): 2-methylcitrate cycle II
Organism: Escherichia coli O157:H7 str. Sakai
4 reactions and 5 genes.

1. (2R,3S)-2-methylisocitrate hydro-lyase;a2-methylaconitate hydratase, EC 4.2.1.99
   (2R,3S)-2-methylisocitrate <=> cis-2-methylaconitate + H2O  (system)
   Genes: acnB [NP_308149.1]

2. propionyl-CoA synthetase;propanoate:CoA ligase (AMP-forming);propionate-CoA ligase, EC 6.2.1.17
   ATP + coenzyme A + propanoate => AMP + diphosphate + propanoyl-CoA  (system)
   Genes: prpE [NP_308415.1] or acs [NP_313078.1]

3. 2-methylcitrate synthase, EC 2.3.3.5
   oxaloacetate + propanoyl-CoA + H2O <=> coenzyme A + (2S,3S)-2-methylcitrate + H+  (system)
   Genes: prpC [NP_308413.1]

4. 2-methylisocitrate lyase;2-methylcitrate lyase, EC 4.1.3.30
   (2R,3S)-2-methylisocitrate <=> pyruvate + succinate  (system)
   Genes: prpB [NP_308412.1]